AGORA2 Escherichia coli KTE82: Transport, periplasmatic (part 2 of 6)
Organism: Escherichia coli KTE82
1153 reactions.

reaction | equation | compartment | EC | gene rule | PMID
CBLTDepp: Release of B12 by SIMPle Diffusion, periplasmatic | Adenosylcobalamin [cytosol] → Adenosylcobalamin [periplasm] | several | - | - | -
AKGtex: 2-Oxoglutarate diffusion extracellular to periplasm | 2-Oxoglutarate [extracellular space] ⇌ 2-Oxoglutarate [periplasm] | several | - | - | -
AKGt2rpp: 2-oxoglutarate reversible transport via symport, periplasmatic | 2-Oxoglutarate [periplasm] + H+ [periplasm] ⇌ 2-Oxoglutarate [cytosol] + H+ [cytosol] | several | - | - | -
ALAASPtex: L-alanyl-L-aspartate diffusion extracellular to periplasm | L-alanyl-L-aspartate [extracellular space] ⇌ L-alanyl-L-aspartate [periplasm] | several | - | - | -
ALAASPabcpp: L-alanyl-L-aspartate transport via ABC system, periplasmatic | L-alanyl-L-aspartate [periplasm] + ATP [cytosol] + H2O [cytosol] → ADP [cytosol] + L-alanyl-L-aspartate [cytosol] + H+ [cytosol] + phosphate [cytosol] | several | - | - | -
ALAGLNtex: L-alanyl-L-glutamine diffusion extracellular to periplasm | L-alanyl-L-glutamine [extracellular space] ⇌ L-alanyl-L-glutamine [periplasm] | several | - | - | -
ALAGLNabcpp: L-alanyl-L-glutamine transport via ABC system, periplasmatic | L-alanyl-L-glutamine [periplasm] + ATP [cytosol] + H2O [cytosol] → ADP [cytosol] + L-alanyl-L-glutamine [cytosol] + H+ [cytosol] + phosphate [cytosol] | several | - | - | -
ALAGLUtex: L-alanyl-L-glutamate diffusion extracellular to periplasm | L-alanyl-L-glutamate [extracellular space] ⇌ L-alanyl-L-glutamate [periplasm] | several | - | - | -
ALAGLUabcpp: L-alanyl-L-glutamate transport via ABC system, periplasmatic | L-alanyl-L-glutamate [periplasm] + ATP [cytosol] + H2O [cytosol] → ADP [cytosol] + L-alanyl-L-glutamate [cytosol] + H+ [cytosol] + phosphate [cytosol] | several | - | - | -
ALAGLYtex: L-alanylglycine diffusion extracellular to periplasm | L-alanylglycine [extracellular space] ⇌ L-alanylglycine [periplasm] | several | - | - | -
ALAGLYabcpp: L-alanylglycine transport via ABC system, periplasmatic | L-alanylglycine [periplasm] + ATP [cytosol] + H2O [cytosol] → ADP [cytosol] + L-alanylglycine [cytosol] + H+ [cytosol] + phosphate [cytosol] | several | - | - | -
ALAHIStex: L-alanyl-L-histidine diffusion extracellular to periplasm | L-alanyl-L-histidine [extracellular space] ⇌ L-alanyl-L-histidine [periplasm] | several | - | - | -
ALAHISabcpp: L-alanyl-L-histidine transport via ABC system, periplasmatic | L-alanyl-L-histidine [periplasm] + ATP [cytosol] + H2O [cytosol] → ADP [cytosol] + L-alanyl-L-histidine [cytosol] + H+ [cytosol] + phosphate [cytosol] | several | - | - | -
ALALEUtex: L-alanyl-L-leucine diffusion extracellular to periplasm | L-alanyl-L-leucine [extracellular space] ⇌ L-alanyl-L-leucine [periplasm] | several | - | - | -
ALALEUabcpp: L-alanyl-L-leucine transport via ABC system, periplasmatic | L-alanyl-L-leucine [periplasm] + ATP [cytosol] + H2O [cytosol] → ADP [cytosol] + L-alanyl-L-leucine [cytosol] + H+ [cytosol] + phosphate [cytosol] | several | - | - | -
ALATHRtex: L-alanyl-L-threonine diffusion extracellular to periplasm | L-alanyl-L-threonine [extracellular space] ⇌ L-alanyl-L-threonine [periplasm] | several | - | - | -
ALATHRabcpp: L-alanyl-L-threonine transport via ABC system, periplasmatic | L-alanyl-L-threonine [periplasm] + ATP [cytosol] + H2O [cytosol] → ADP [cytosol] + L-alanyl-L-threonine [cytosol] + H+ [cytosol] + phosphate [cytosol] | several | - | - | -
ALA_Dtex: D-alanine diffusion extracellular to periplasm | D-alanine [extracellular space] ⇌ D-alanine [periplasm] | several | - | - | -
DALAt2rpp: D-Alanine Transport via Proton Symport, periplasmatic | D-alanine [periplasm] + H+ [periplasm] ⇌ D-alanine [cytosol] + H+ [cytosol] | several | - | - | -
ALA_Ltex: L-alanine diffusion extracellular to periplasm | L-alanine [extracellular space] ⇌ L-alanine [periplasm] | several | - | - | -
ALAPAT4tepp: Transport of Alanine via Pat4, periplasmatic | L-alanine [periplasm] ⇌ L-alanine [cytosol] | several | - | - | -
ALAt2pp: L-alanine transport in via proton symport, periplasmatic | L-alanine [periplasm] + H+ [periplasm] → L-alanine [cytosol] + H+ [cytosol] | several | - | - | -
ALLTNtex: Allantoin diffusion extracellular to periplasm | Allantoin [extracellular space] ⇌ Allantoin [periplasm] | several | - | - | -
ALLTNt2rpp: Allatoin transport in via proton symport, periplasmatic | Allantoin [periplasm] + H+ [periplasm] ⇌ Allantoin [cytosol] + H+ [cytosol] | several | - | - | -
ALPZ_4OH_GLCtex: 4-Hydroxyalprazolam Glucuronide diffusion extracellular to periplasm | 4-Hydroxyalprazolam Glucuronide [extracellular space] ⇌ 4-Hydroxyalprazolam Glucuronide [periplasm] | several | - | - | -
ALPZ_4OH_GLCt2pp: Glucuronate transport in via proton symport 4-Hydroxyalprazolam Glucuronide, periplasmatic | 4-Hydroxyalprazolam Glucuronide [periplasm] + H+ [periplasm] → 4-Hydroxyalprazolam Glucuronide [cytosol] + H+ [cytosol] | several | - | - | -
ALPZ_4OHtepp: beta-glucuronidase reaction product export 4-Hydroxyalprazolam, periplasmatic | 4-Hydroxyalprazolam [cytosol] → 4-Hydroxyalprazolam [periplasm] | several | - | - | -
ALPZ_4OHtex: 4-Hydroxyalprazolam diffusion extracellular to periplasm | 4-Hydroxyalprazolam [extracellular space] ⇌ 4-Hydroxyalprazolam [periplasm] | several | - | - | -
ALPZ_AOH_GLCtex: Alpha-Hydroxyalprazolam Glucuronide diffusion extracellular to periplasm | Alpha-Hydroxyalprazolam Glucuronide [extracellular space] ⇌ Alpha-Hydroxyalprazolam Glucuronide [periplasm] | several | - | - | -
ALPZ_AOH_GLCt2pp: Glucuronate transport in via proton symport Alpha-Hydroxyalprazolam Glucuronide, periplasmatic | Alpha-Hydroxyalprazolam Glucuronide [periplasm] + H+ [periplasm] → Alpha-Hydroxyalprazolam Glucuronide [cytosol] + H+ [cytosol] | several | - | - | -
ALPZ_AOHtepp: beta-glucuronidase reaction product export Alpha-Hydroxyalprazolam, periplasmatic | Alpha-Hydroxyalprazolam [cytosol] → Alpha-Hydroxyalprazolam [periplasm] | several | - | - | -
ALPZ_AOHtex: Alpha-Hydroxyalprazolam diffusion extracellular to periplasm | Alpha-Hydroxyalprazolam [extracellular space] ⇌ Alpha-Hydroxyalprazolam [periplasm] | several | - | - | -
AM14_GLCtex: Desmethylalfentanil Glucuronide (AM14 Glucuronide) diffusion extracellular to periplasm | Desmethylalfentanil Glucuronide (AM14 Glucuronide) [extracellular space] ⇌ Desmethylalfentanil Glucuronide (AM14 Glucuronide) [periplasm] | several | - | - | -
AM14_GLCt2pp: Glucuronate transport in via proton symport Desmethylalfentanil Glucuronide (AM14 Glucuronide), periplasmatic | Desmethylalfentanil Glucuronide (AM14 Glucuronide) [periplasm] + H+ [periplasm] → Desmethylalfentanil Glucuronide (AM14 Glucuronide) [cytosol] + H+ [cytosol] | several | - | - | -
AM14tepp: beta-glucuronidase reaction product export Desmethylalfentanil (AM14), periplasmatic | Desmethylalfentanil (AM14) [cytosol] → Desmethylalfentanil (AM14) [periplasm] | several | - | - | -
AM14tex: Desmethylalfentanil (AM14) diffusion extracellular to periplasm | Desmethylalfentanil (AM14) [extracellular space] ⇌ Desmethylalfentanil (AM14) [periplasm] | several | - | - | -
AM1CCStepp: beta-glucuronidase reaction product export AM1c (cyclosporine), periplasmatic | AM1c (cyclosporine) [cytosol] → AM1c (cyclosporine) [periplasm] | several | - | - | -
AM1CCStex: AM1c (cyclosporine) diffusion extracellular to periplasm | AM1c (cyclosporine) [extracellular space] ⇌ AM1c (cyclosporine) [periplasm] | several | - | - | -
AM1CGLCtex: AM1c-glucuronide (cyclosporine) diffusion extracellular to periplasm | AM1c-glucuronide (cyclosporine) [extracellular space] ⇌ AM1c-glucuronide (cyclosporine) [periplasm] | several | - | - | -
AM1CGLCt2pp: Glucuronate transport in via proton symport AM1c-glucuronide (cyclosporine), periplasmatic | AM1c-glucuronide (cyclosporine) [periplasm] + H+ [periplasm] → AM1c-glucuronide (cyclosporine) [cytosol] + H+ [cytosol] | several | - | - | -
AM5_GLCtex: N-(4-Hydroxyphenyl)Propanamide Glucuronide (AM5 Glucuronide) diffusion extracellular to periplasm | N-(4-Hydroxyphenyl)Propanamide Glucuronide (AM5 Glucuronide) [extracellular space] ⇌ N-(4-Hydroxyphenyl)Propanamide Glucuronide (AM5 Glucuronide) [periplasm] | several | - | - | -
AM5_GLCt2pp: Glucuronate transport in via proton symport N-(4-Hydroxyphenyl)Propanamide Glucuronide (AM5 Glucuronide), periplasmatic | N-(4-Hydroxyphenyl)Propanamide Glucuronide (AM5 Glucuronide) [periplasm] + H+ [periplasm] → N-(4-Hydroxyphenyl)Propanamide Glucuronide (AM5 Glucuronide) [cytosol] + H+ [cytosol] | several | - | - | -
AM5tepp: beta-glucuronidase reaction product export N-(4-Hydroxyphenyl)Propanamide (AM5), periplasmatic | N-(4-Hydroxyphenyl)Propanamide (AM5) [cytosol] → N-(4-Hydroxyphenyl)Propanamide (AM5) [periplasm] | several | - | - | -
AM5tex: N-(4-Hydroxyphenyl)Propanamide (AM5) diffusion extracellular to periplasm | N-(4-Hydroxyphenyl)Propanamide (AM5) [extracellular space] ⇌ N-(4-Hydroxyphenyl)Propanamide (AM5) [periplasm] | several | - | - | -
AM6_GLCtex: Desmethylnoralfentanil Glucuronide (AM6 Glucuronide) diffusion extracellular to periplasm | Desmethylnoralfentanil Glucuronide (AM6 Glucuronide) [extracellular space] ⇌ Desmethylnoralfentanil Glucuronide (AM6 Glucuronide) [periplasm] | several | - | - | -
AM6_GLCt2pp: Glucuronate transport in via proton symport Desmethylnoralfentanil Glucuronide (AM6 Glucuronide), periplasmatic | Desmethylnoralfentanil Glucuronide (AM6 Glucuronide) [periplasm] + H+ [periplasm] → Desmethylnoralfentanil Glucuronide (AM6 Glucuronide) [cytosol] + H+ [cytosol] | several | - | - | -
AM6tepp: beta-glucuronidase reaction product export Desmethylnoralfentanil (AM6), periplasmatic | Desmethylnoralfentanil (AM6) [cytosol] → Desmethylnoralfentanil (AM6) [periplasm] | several | - | - | -
AM6tex: Desmethylnoralfentanil (AM6) diffusion extracellular to periplasm | Desmethylnoralfentanil (AM6) [extracellular space] ⇌ Desmethylnoralfentanil (AM6) [periplasm] | several | - | - | -
AMIO_C_GLCtex: Carboxylamiodarone Glucuronide (M19) diffusion extracellular to periplasm | Carboxylamiodarone Glucuronide (M19) [extracellular space] ⇌ Carboxylamiodarone Glucuronide (M19) [periplasm] | several | - | - | -
AMIO_C_GLCt2pp: Glucuronate transport in via proton symport Carboxylamiodarone Glucuronide (M19), periplasmatic | Carboxylamiodarone Glucuronide (M19) [periplasm] + H+ [periplasm] → Carboxylamiodarone Glucuronide (M19) [cytosol] + H+ [cytosol] | several | - | - | -
AMIO_Ctepp: beta-glucuronidase reaction product export Carboxylamiodarone (M12), periplasmatic | Carboxylamiodarone (M12) [cytosol] → Carboxylamiodarone (M12) [periplasm] | several | - | - | -
AMIO_Ctex: Carboxylamiodarone (M12) diffusion extracellular to periplasm | Carboxylamiodarone (M12) [extracellular space] ⇌ Carboxylamiodarone (M12) [periplasm] | several | - | - | -
AMIO_GLCtex: Amiodarone Glucuronide (M16) diffusion extracellular to periplasm | Amiodarone Glucuronide (M16) [extracellular space] ⇌ Amiodarone Glucuronide (M16) [periplasm] | several | - | - | -
AMIO_GLCt2pp: Glucuronate transport in via proton symport Amiodarone Glucuronide (M16), periplasmatic | Amiodarone Glucuronide (M16) [periplasm] + H+ [periplasm] → Amiodarone Glucuronide (M16) [cytosol] + H+ [cytosol] | several | - | - | -
AMIOtepp: beta-glucuronidase reaction product export Amiodarone, periplasmatic | Amiodarone [cytosol] → Amiodarone [periplasm] | several | - | - | -
AMIOtex: Amiodarone diffusion extracellular to periplasm | Amiodarone [extracellular space] ⇌ Amiodarone [periplasm] | several | - | - | -
AMNTD_M6_GLCtex: Amantadine M6 Glucuronide diffusion extracellular to periplasm | Amantadine M6 Glucuronide [extracellular space] ⇌ Amantadine M6 Glucuronide [periplasm] | several | - | - | -
AMNTD_M6_GLCt2pp: Glucuronate transport in via proton symport Amantadine M6 Glucuronide, periplasmatic | Amantadine M6 Glucuronide [periplasm] + H+ [periplasm] → Amantadine M6 Glucuronide [cytosol] + H+ [cytosol] | several | - | - | -
AMNTD_M6tepp: beta-glucuronidase reaction product export Oxidation Product Of M3 M6, periplasmatic | Oxidation Product Of M3 M6 [cytosol] → Oxidation Product Of M3 M6 [periplasm] | several | - | - | -
AMNTD_M6tex: Oxidation Product Of M3 M6 diffusion extracellular to periplasm | Oxidation Product Of M3 M6 [extracellular space] ⇌ Oxidation Product Of M3 M6 [periplasm] | several | - | - | -
AMN_B_GLY_GLCtex: 4-Aminobenzoylglycine Glucuronide diffusion extracellular to periplasm | 4-Aminobenzoylglycine Glucuronide [extracellular space] ⇌ 4-Aminobenzoylglycine Glucuronide [periplasm] | several | - | - | -
AMN_B_GLY_GLCt2pp: Glucuronate transport in via proton symport 4-Aminobenzoylglycine Glucuronide, periplasmatic | 4-Aminobenzoylglycine Glucuronide [periplasm] + H+ [periplasm] → 4-Aminobenzoylglycine Glucuronide [cytosol] + H+ [cytosol] | several | - | - | -
AMN_B_GLYtepp: beta-glucuronidase reaction product export 4-Aminobenzoylglycine, periplasmatic | 4-Aminobenzoylglycine [cytosol] → 4-Aminobenzoylglycine [periplasm] | several | - | - | -
AMN_B_GLYtex: 4-Aminobenzoylglycine diffusion extracellular to periplasm | 4-Aminobenzoylglycine [extracellular space] ⇌ 4-Aminobenzoylglycine [periplasm] | several | - | - | -
ANZPtex: 7-Amino Nitrozepam diffusion extracellular to periplasm | 7-Amino Nitrozepam [extracellular space] ⇌ 7-Amino Nitrozepam [periplasm] | several | - | - | -
ARAB_Ltex: L-arabinose diffusion extracellular to periplasm | L-arabinose [extracellular space] ⇌ L-arabinose [periplasm] | several | - | - | -
ARBabcpp: L-arabinose transport via ABC system, periplasmatic | L-arabinose [periplasm] + ATP [cytosol] + H2O [cytosol] → ADP [cytosol] + L-arabinose [cytosol] + H+ [cytosol] + phosphate [cytosol] | several | 3.6.3.17 | - | -
ARBt2rpp: L-arabinose transport via proton symport, periplasmatic | L-arabinose [periplasm] + H+ [periplasm] ⇌ L-arabinose [cytosol] + H+ [cytosol] | several | - | - | -
ARBTtex: Arbutin diffusion extracellular to periplasm | Arbutin [extracellular space] ⇌ Arbutin [periplasm] | several | - | - | -
ARBTptspp: arbutin transport via PEP:Pyr PTS, periplasmatic | Arbutin [periplasm] + Phosphoenolpyruvate [cytosol] → Arbutin 6-phosphate [cytosol] + Pyruvate [cytosol] | several | - | - | -
ARG_Ltex: L-arginine diffusion extracellular to periplasm | L-arginine [extracellular space] ⇌ L-arginine [periplasm] | several | - | - | -
r1667pp: Y+Lat2 Utilized Transport, periplasmatic | L-arginine [periplasm] + Ornithine [cytosol] ⇌ L-arginine [cytosol] + Ornithine [periplasm] | several | - | - | -
ORNabcpp: ornithine transport via ABC system, periplasmatic | ATP [cytosol] + H2O [cytosol] + Ornithine [periplasm] → ADP [cytosol] + H+ [cytosol] + Ornithine [cytosol] + phosphate [cytosol] | several | 3.6.3.21 | - | -
ORNtex: Ornithine diffusion extracellular to periplasm | Ornithine [extracellular space] ⇌ Ornithine [periplasm] | several | - | - | -
ASN_Ltex: L-asparagine diffusion extracellular to periplasm | L-asparagine [extracellular space] ⇌ L-asparagine [periplasm] | several | - | - | -
ASNt2rpp: L-asparagine reversible transport via proton symport, periplasmatic | L-asparagine [periplasm] + H+ [periplasm] ⇌ L-asparagine [cytosol] + H+ [cytosol] | several | - | - | -
ASO3tex: arsenite diffusion extracellular to periplasm | arsenite [extracellular space] ⇌ arsenite [periplasm] | several | - | - | -
ASO3tpp: arsenite transport via diffusion, periplasmatic | arsenite [periplasm] ⇌ arsenite [cytosol] | several | - | - | -
ASO4tex: arsenate diffusion extracellular to periplasm | arsenate [extracellular space] ⇌ arsenate [periplasm] | several | - | - | -
ASO4tpp: Arsenate transport via permease, periplasmatic | arsenate [periplasm] ⇌ arsenate [cytosol] | several | - | - | -
ASP_Ltex: L-aspartate diffusion extracellular to periplasm | L-aspartate [extracellular space] ⇌ L-aspartate [periplasm] | several | - | - | -
ASPabcpp: L-aspartate transport via ABC system, periplasmatic | L-aspartate [periplasm] + ATP [cytosol] + H2O [cytosol] → ADP [cytosol] + L-aspartate [cytosol] + H+ [cytosol] + phosphate [cytosol] | several | 3.6.3.21 | - | -
ASPt2_2ipp: Aspartate transport via proton symport (2 H) irreversible, periplasmatic | L-aspartate [periplasm] + 2 H+ [periplasm] → L-aspartate [cytosol] + 2 H+ [cytosol] | several | - | - | -
ASPt2_3pp: L-asparate transport via proton symport (3 H), periplasmatic | L-aspartate [periplasm] + 3 H+ [periplasm] → L-aspartate [cytosol] + 3 H+ [cytosol] | several | - | - | -
ATVACIDtepp: beta-glucuronidase reaction product export atorvastatin-acid, periplasmatic | atorvastatin-acid [cytosol] → atorvastatin-acid [periplasm] | several | - | - | -
ATVACIDtex: atorvastatin-acid diffusion extracellular to periplasm | atorvastatin-acid [extracellular space] ⇌ atorvastatin-acid [periplasm] | several | - | - | -
ATVACYLGLUCtex: atorvastatin-acyl-glucuronide / G2 diffusion extracellular to periplasm | atorvastatin-acyl-glucuronide / G2 [extracellular space] ⇌ atorvastatin-acyl-glucuronide / G2 [periplasm] | several | - | - | -
ATVACYLGLUCt2pp: Glucuronate transport in via proton symport atorvastatin-acyl-glucuronide / G2, periplasmatic | atorvastatin-acyl-glucuronide / G2 [periplasm] + H+ [periplasm] → atorvastatin-acyl-glucuronide / G2 [cytosol] + H+ [cytosol] | several | - | - | -
ATVETHGLUCtex: atorvastatin-ether-glucuronide -G1 diffusion extracellular to periplasm | atorvastatin-ether-glucuronide -G1 [extracellular space] ⇌ atorvastatin-ether-glucuronide -G1 [periplasm] | several | - | - | -
ATVETHGLUCt2pp: Glucuronate transport in via proton symport atorvastatin-ether-glucuronide -G1, periplasmatic | atorvastatin-ether-glucuronide -G1 [periplasm] + H+ [periplasm] → atorvastatin-ether-glucuronide -G1 [cytosol] + H+ [cytosol] | several | - | - | -
ATVLACGLUCtex: atorvastatin-lactone-ether-glucuronide / G3 diffusion extracellular to periplasm | atorvastatin-lactone-ether-glucuronide / G3 [extracellular space] ⇌ atorvastatin-lactone-ether-glucuronide / G3 [periplasm] | several | - | - | -
ATVLACGLUCt2pp: Glucuronate transport in via proton symport atorvastatin-lactone-ether-glucuronide / G3, periplasmatic | atorvastatin-lactone-ether-glucuronide / G3 [periplasm] + H+ [periplasm] → atorvastatin-lactone-ether-glucuronide / G3 [cytosol] + H+ [cytosol] | several | - | - | -
ATVLACtepp: beta-glucuronidase reaction product export atorvastatin-lactone, periplasmatic | atorvastatin-lactone [cytosol] → atorvastatin-lactone [periplasm] | several | - | - | -
ATVLACtex: atorvastatin-lactone diffusion extracellular to periplasm | atorvastatin-lactone [extracellular space] ⇌ atorvastatin-lactone [periplasm] | several | - | - | -
BHPM_GLCtex: Bis-(P-Hydroxy-Phenyl)-Pyridyl-2-Methane Glucuronide diffusion extracellular to periplasm | Bis-(P-Hydroxy-Phenyl)-Pyridyl-2-Methane Glucuronide [extracellular space] ⇌ Bis-(P-Hydroxy-Phenyl)-Pyridyl-2-Methane Glucuronide [periplasm] | several | - | - | -
BHPM_GLCt2pp: Glucuronate transport in via proton symport Bis-(P-Hydroxy-Phenyl)-Pyridyl-2-Methane Glucuronide, periplasmatic | Bis-(P-Hydroxy-Phenyl)-Pyridyl-2-Methane Glucuronide [periplasm] + H+ [periplasm] → Bis-(P-Hydroxy-Phenyl)-Pyridyl-2-Methane Glucuronide [cytosol] + H+ [cytosol] | several | - | - | -
BHPMtepp: beta-glucuronidase reaction product export (Bis-(P-Hydroxyphenyl)-Pyridyl-2-Methane, periplasmatic | (Bis-(P-Hydroxyphenyl)-Pyridyl-2-Methane [cytosol] → (Bis-(P-Hydroxyphenyl)-Pyridyl-2-Methane [periplasm] | several | - | - | -
BHPMtex: (Bis-(P-Hydroxyphenyl)-Pyridyl-2-Methane diffusion extracellular to periplasm | (Bis-(P-Hydroxyphenyl)-Pyridyl-2-Methane [extracellular space] ⇌ (Bis-(P-Hydroxyphenyl)-Pyridyl-2-Methane [periplasm] | several | - | - | -
BILR_355tepp: beta-glucuronidase reaction product export BILR 355, periplasmatic | BILR 355 [cytosol] → BILR 355 [periplasm] | several | - | - | -
BILR_355tex: BILR 355 diffusion extracellular to periplasm | BILR 355 [extracellular space] ⇌ BILR 355 [periplasm] | several | - | - | -
BILR_M10tex: BILR M10 diffusion extracellular to periplasm | BILR M10 [extracellular space] ⇌ BILR M10 [periplasm] | several | - | - | -
BILR_M10t2pp: Glucuronate transport in via proton symport BILR M10, periplasmatic | BILR M10 [periplasm] + H+ [periplasm] → BILR M10 [cytosol] + H+ [cytosol] | several | - | - | -
BILR_M12tex: BILR M12 diffusion extracellular to periplasm | BILR M12 [extracellular space] ⇌ BILR M12 [periplasm] | several | - | - | -
BILR_M12t2pp: Glucuronate transport in via proton symport BILR M12, periplasmatic | BILR M12 [periplasm] + H+ [periplasm] → BILR M12 [cytosol] + H+ [cytosol] | several | - | - | -
BILR_M14tepp: beta-glucuronidase reaction product export BILR M14, periplasmatic | BILR M14 [cytosol] → BILR M14 [periplasm] | several | - | - | -
BILR_M14tex: BILR M14 diffusion extracellular to periplasm | BILR M14 [extracellular space] ⇌ BILR M14 [periplasm] | several | - | - | -
BILR_M15tex: BILR M15 diffusion extracellular to periplasm | BILR M15 [extracellular space] ⇌ BILR M15 [periplasm] | several | - | - | -
BILR_M15t2pp: Glucuronate transport in via proton symport BILR M15, periplasmatic | BILR M15 [periplasm] + H+ [periplasm] → BILR M15 [cytosol] + H+ [cytosol] | several | - | - | -
BILR_M16tex: BILR M16 diffusion extracellular to periplasm | BILR M16 [extracellular space] ⇌ BILR M16 [periplasm] | several | - | - | -
BILR_M16t2pp: Glucuronate transport in via proton symport BILR M16, periplasmatic | BILR M16 [periplasm] + H+ [periplasm] → BILR M16 [cytosol] + H+ [cytosol] | several | - | - | -
BILR_M7tepp: beta-glucuronidase reaction product export BILR M7, periplasmatic | BILR M7 [cytosol] → BILR M7 [periplasm] | several | - | - | -
BILR_M7tex: BILR M7 diffusion extracellular to periplasm | BILR M7 [extracellular space] ⇌ BILR M7 [periplasm] | several | - | - | -
BSN_GLCtex: Bosentan Glucuronide diffusion extracellular to periplasm | Bosentan Glucuronide [extracellular space] ⇌ Bosentan Glucuronide [periplasm] | several | - | - | -
BSN_GLCt2pp: Glucuronate transport in via proton symport Bosentan Glucuronide, periplasmatic | Bosentan Glucuronide [periplasm] + H+ [periplasm] → Bosentan Glucuronide [cytosol] + H+ [cytosol] | several | - | - | -
BSNtepp: beta-glucuronidase reaction product export Bosentan, periplasmatic | Bosentan [cytosol] → Bosentan [periplasm] | several | - | - | -
BSNtex: Bosentan diffusion extracellular to periplasm | Bosentan [extracellular space] ⇌ Bosentan [periplasm] | several | - | - | -
BTNtex: Biotin diffusion extracellular to periplasm | Biotin [extracellular space] ⇌ Biotin [periplasm] | several | - | - | -
BTNT5rpp: Biotin uptake via permease (reversible), periplasmatic | Biotin [periplasm] ⇌ Biotin [cytosol] | several | - | - | -
BUTSO3tex: butanesulfonate diffusion extracellular to periplasm | butanesulfonate [extracellular space] ⇌ butanesulfonate [periplasm] | several | - | - | -
BUTSO3abcpp: butanesulfonate transport via ABC system, periplasmatic | ATP [cytosol] + butanesulfonate [periplasm] + H2O [cytosol] → ADP [cytosol] + butanesulfonate [cytosol] + H+ [cytosol] + phosphate [cytosol] | several | - | - | -
BUTtex: butyrate diffusion extracellular to periplasm | Butyrate [extracellular space] ⇌ Butyrate [periplasm] | several | - | - | -
BUTt2rpp: Butyrate Transport via Proton Symport, Reversible, periplasmatic | Butyrate [periplasm] + H+ [periplasm] ⇌ Butyrate [cytosol] + H+ [cytosol] | several | - | - | -
BZAMt2rpp: Benzamide transport via proton symport, periplasm | Benzamide [periplasm] + H+ [periplasm] ⇌ Benzamide [cytosol] + H+ [cytosol] | several | - | - | -
BZ_GLCtex: Benzoic Acid Glucuronide diffusion extracellular to periplasm | Benzoic Acid Glucuronide [extracellular space] ⇌ Benzoic Acid Glucuronide [periplasm] | several | - | - | -
BZ_GLCt2pp: Glucuronate transport in via proton symport Benzoic Acid Glucuronide, periplasmatic | Benzoic Acid Glucuronide [periplasm] + H+ [periplasm] → Benzoic Acid Glucuronide [cytosol] + H+ [cytosol] | several | - | - | -
BZtepp: beta-glucuronidase reaction product export Benzoate, periplasmatic | benzoate [cytosol] → benzoate [periplasm] | several | - | - | -
BZtex: benzoate diffusion extracellular to periplasm | benzoate [extracellular space] ⇌ benzoate [periplasm] | several | - | - | -
C02528tex: chenodeoxycholate diffusion extracellular to periplasm | chenodeoxycholate [extracellular space] ⇌ chenodeoxycholate [periplasm] | several | - | - | -
BIACt2pp: Bile acid transport, chenodeoxycholate, periplasmatic | chenodeoxycholate [periplasm] + H+ [periplasm] ⇌ chenodeoxycholate [cytosol] + H+ [cytosol] | several | - | - | -
CA2tex: calcium(2+) diffusion extracellular to periplasm | calcium(2+) [extracellular space] ⇌ calcium(2+) [periplasm] | several | 3.6.3.8 | - | -
CAt4ipp: Calcium transport via proton antiport, irreversible, periplasmatic | calcium(2+) [periplasm] + H+ [cytosol] → calcium(2+) [cytosol] + H+ [periplasm] | several | - | - | -
CARIBUPGLU_Stex: S-carboxy ibuprofen glucuronide diffusion extracellular to periplasm | S-carboxy ibuprofen glucuronide [extracellular space] ⇌ S-carboxy ibuprofen glucuronide [periplasm] | several | - | - | -
CARIBUPGLU_St2pp: Glucuronate transport in via proton symport (in),S-carboxy ibuprofen glucuronide, periplasmatic | S-carboxy ibuprofen glucuronide [periplasm] + H+ [periplasm] → S-carboxy ibuprofen glucuronide [cytosol] + H+ [cytosol] | several | - | - | -
CARIBUP_Stepp: beta-glucuronidase reaction product export,S-carboxy ibuprofen, periplasmatic | S-carboxy ibuprofen [cytosol] → S-carboxy ibuprofen [periplasm] | several | - | - | -
CARIBUP_Stex: S-carboxy ibuprofen diffusion extracellular to periplasm | S-carboxy ibuprofen [extracellular space] ⇌ S-carboxy ibuprofen [periplasm] | several | - | - | -
CBL1tex: Cob(I)alamin diffusion extracellular to periplasm | Cob(I)alamin [extracellular space] ⇌ Cob(I)alamin [periplasm] | several | - | - | -
CBL1abcpp: Cob(1)alamin transport via ABC system, periplasmatic | ATP [cytosol] + Cob(I)alamin [periplasm] + H2O [cytosol] → ADP [cytosol] + Cob(I)alamin [cytosol] + H+ [cytosol] + phosphate [cytosol] | several | 3.6.3.33 | - | -
CBl1tepp: Cobalamin secretion, periplasmatic | Cob(I)alamin [cytosol] → Cob(I)alamin [periplasm] | several | - | - | -
CBL2tex: Cob(II)alamin diffusion extracellular to periplasm | Cob(II)alamin [extracellular space] ⇌ Cob(II)alamin [periplasm] | several | - | - | -
CBL2abcpp: Cob(II)alamin transport via ABC system, periplasmatic | ATP [cytosol] + Cob(II)alamin [periplasm] + H2O [cytosol] → ADP [cytosol] + Cob(II)alamin [cytosol] + H+ [cytosol] + phosphate [cytosol] | several | - | - | -
CBZ_GLCtex: Carbamazepine Glucuronide diffusion extracellular to periplasm | Carbamazepine Glucuronide [extracellular space] ⇌ Carbamazepine Glucuronide [periplasm] | several | - | - | -
CBZ_GLCt2pp: Glucuronate transport in via proton symport Carbamazepine Glucuronide, periplasmatic | Carbamazepine Glucuronide [periplasm] + H+ [periplasm] → Carbamazepine Glucuronide [cytosol] + H+ [cytosol] | several | - | - | -
CBZtepp: beta-glucuronidase reaction product export Carbamazepine, periplasmatic | Carbamazepine [cytosol] → Carbamazepine [periplasm] | several | - | - | -
CBZtex: Carbamazepine diffusion extracellular to periplasm | Carbamazepine [extracellular space] ⇌ Carbamazepine [periplasm] | several | - | - | -
CD2abc1pp: cadmium transport out via ABC system, periplasmatic | ATP [cytosol] + Cadmium [cytosol] + H2O [cytosol] → ADP [cytosol] + Cadmium [periplasm] + H+ [cytosol] + phosphate [cytosol] | several | - | - | -
CD2tex: Cadmium diffusion extracellular to periplasm | Cadmium [extracellular space] ⇌ Cadmium [periplasm] | several | - | - | -
CD6168_GLCtex: CD6168 Glucuronide diffusion extracellular to periplasm | CD6168 Glucuronide [extracellular space] ⇌ CD6168 Glucuronide [periplasm] | several | - | - | -
CD6168_GLCt2pp: Glucuronate transport in via proton symport CD6168 Glucuronide, periplasmatic | CD6168 Glucuronide [periplasm] + H+ [periplasm] → CD6168 Glucuronide [cytosol] + H+ [cytosol] | several | - | - | -
CD6168tepp: beta-glucuronidase reaction product export CD6168, periplasmatic | CD6168 [cytosol] → CD6168 [periplasm] | several | - | - | -
CD6168tex: CD6168 diffusion extracellular to periplasm | CD6168 [extracellular space] ⇌ CD6168 [periplasm] | several | - | - | -
CGLYtex: L-cysteinylglycine diffusion extracellular to periplasm | L-cysteinylglycine [extracellular space] ⇌ L-cysteinylglycine [periplasm] | several | - | - | -
CGLYabcpp: L-cysteinylglycine transport via ABC system, periplasmatic | ATP [cytosol] + L-cysteinylglycine [periplasm] + H2O [cytosol] → ADP [cytosol] + L-cysteinylglycine [cytosol] + H+ [cytosol] + phosphate [cytosol] | several | - | - | -
CHLPHNCL_GLCtex: Chloramphenicol 3-Glucuronide diffusion extracellular to periplasm | Chloramphenicol 3-Glucuronide [extracellular space] ⇌ Chloramphenicol 3-Glucuronide [periplasm] | several | - | - | -
CHLPHNCL_GLCt2pp: Glucuronate transport in via proton symport Chloramphenicol 3-Glucuronide, periplasmatic | Chloramphenicol 3-Glucuronide [periplasm] + H+ [periplasm] → Chloramphenicol 3-Glucuronide [cytosol] + H+ [cytosol] | several | - | - | -
CHLPHNCLtepp: beta-glucuronidase reaction product export Chloramphenicol, periplasmatic | Chloramphenicol [cytosol] → Chloramphenicol [periplasm] | several | - | - | -
CHLPHNCLtex: Chloramphenicol diffusion extracellular to periplasm | Chloramphenicol [extracellular space] ⇌ Chloramphenicol [periplasm] | several | - | - | -
CHOLATEtex: Cholate diffusion extracellular to periplasm | Cholate [extracellular space] ⇌ Cholate [periplasm] | several | - | - | -
BIACt1pp: Bile acid transport, cholate, periplasmatic | Cholate [periplasm] + H+ [periplasm] ⇌ Cholate [cytosol] + H+ [cytosol] | several | - | - | -
CHOLtex: Choline diffusion extracellular to periplasm | Choline [extracellular space] ⇌ Choline [periplasm] | several | - | - | -
CHLt2rpp: choline transport via proton symport, reversible, periplasmatic | Choline [periplasm] + H+ [periplasm] ⇌ Choline [cytosol] + H+ [cytosol] | several | - | - | -
CITtex: Citrate diffusion extracellular to periplasm | Citrate [extracellular space] ⇌ Citrate [periplasm] | several | - | - | -
CITt7pp: Citrate transport via succinate antiport, periplasmatic | Citrate [periplasm] + Succinate [cytosol] ⇌ Citrate [cytosol] + Succinate [periplasm] | several | - | - | -
SUCCt2_2pp: succinate transport via proton symport (2 H), periplasmatic | 2 H+ [periplasm] + Succinate [periplasm] → 2 H+ [cytosol] + Succinate [cytosol] | several | - | - | -
SUCCtpp: Succinate transport via diffusion, periplasmatic | Succinate [cytosol] ⇌ Succinate [periplasm] | several | - | - | -
SUCCt2_3pp: Succintate transport via proton symport (3 H), periplasmatic | 3 H+ [periplasm] + Succinate [periplasm] → 3 H+ [cytosol] + Succinate [cytosol] | several | - | - | -
SUCCtex: Succinate diffusion extracellular to periplasm | Succinate [extracellular space] ⇌ Succinate [periplasm] | several | - | - | -
FEDCabcpp: iron (III) dicitrate transport via ABC system, periplasmatic | ATP [cytosol] + 2 Citrate [periplasm] + Fe3+ [periplasm] + H2O [cytosol] → ADP [cytosol] + 2 Citrate [cytosol] + Fe3+ [cytosol] + H+ [cytosol] + phosphate [cytosol] | several | - | - | -
CLCXB_C_GLCtex: Carboxycelecoxib Glucuronide diffusion extracellular to periplasm | Carboxycelecoxib Glucuronide [extracellular space] ⇌ Carboxycelecoxib Glucuronide [periplasm] | several | - | - | -
CLCXB_C_GLCt2pp: Glucuronate transport in via proton symport Carboxycelecoxib Glucuronide, periplasmatic | Carboxycelecoxib Glucuronide [periplasm] + H+ [periplasm] → Carboxycelecoxib Glucuronide [cytosol] + H+ [cytosol] | several | - | - | -
CLCXB_Ctepp: beta-glucuronidase reaction product export Carboxycelecoxib, periplasmatic | Carboxycelecoxib [cytosol] → Carboxycelecoxib [periplasm] | several | - | - | -
CLCXB_Ctex: Carboxycelecoxib diffusion extracellular to periplasm | Carboxycelecoxib [extracellular space] ⇌ Carboxycelecoxib [periplasm] | several | - | - | -
CLCXB_GLCtex: Celecoxib Glucuronide diffusion extracellular to periplasm | Celecoxib Glucuronide [extracellular space] ⇌ Celecoxib Glucuronide [periplasm] | several | - | - | -
CLCXB_GLCt2pp: Glucuronate transport in via proton symport Celecoxib Glucuronide, periplasmatic | Celecoxib Glucuronide [periplasm] + H+ [periplasm] → Celecoxib Glucuronide [cytosol] + H+ [cytosol] | several | - | - | -
CLCXBtepp: beta-glucuronidase reaction product export Celecoxib, periplasmatic | Celecoxib [cytosol] → Celecoxib [periplasm] | several | - | - | -
CLCXBtex: Celecoxib diffusion extracellular to periplasm | Celecoxib [extracellular space] ⇌ Celecoxib [periplasm] | several | - | - | -
CLOBI_Ctepp: beta-glucuronidase reaction product export Clopidogrel Carboxylic Acid, periplasmatic | Clopidogrel Carboxylic Acid [cytosol] → Clopidogrel Carboxylic Acid [periplasm] | several | - | - | -
CLOBI_Ctex: Clopidogrel Carboxylic Acid diffusion extracellular to periplasm | Clopidogrel Carboxylic Acid [extracellular space] ⇌ Clopidogrel Carboxylic Acid [periplasm] | several | - | - | -
CLOBI_GLCtex: Clopidogrel Acyl-Beta-D-Glucuronide diffusion extracellular to periplasm | Clopidogrel Acyl-Beta-D-Glucuronide [extracellular space] ⇌ Clopidogrel Acyl-Beta-D-Glucuronide [periplasm] | several | - | - | -
CLOBI_GLCt2pp: Glucuronate transport in via proton symport Clopidogrel Acyl-Beta-D-Glucuronide, periplasmatic | Clopidogrel Acyl-Beta-D-Glucuronide [periplasm] + H+ [periplasm] → Clopidogrel Acyl-Beta-D-Glucuronide [cytosol] + H+ [cytosol] | several | - | - | -
CLtex: Chloride diffusion extracellular to periplasm | Chloride [extracellular space] ⇌ Chloride [periplasm] | several | - | - | -
r2137pp: Major Facilitator(MFS) TCDB:2.A.1.14.6, periplasmatic | Chloride [periplasm] ⇌ Chloride [cytosol] | several | - | - | -
CO2tex: carbon dioxide diffusion extracellular to periplasm | CO2 [extracellular space] ⇌ CO2 [periplasm] | several | - | - | -
CO2tpp: CO2 Transporter via Diffusion, periplasmatic | CO2 [periplasm] ⇌ CO2 [cytosol] | several | - | - | -
COBALT2tex: Co2+ diffusion extracellular to periplasm | Co2+ [extracellular space] ⇌ Co2+ [periplasm] | several | - | - | -
COBALTt5pp: cobalt transport in/out via permease (no H+), periplasmatic | Co2+ [cytosol] ⇌ Co2+ [periplasm] | several | - | - | -
CRNtex: L-Carnitine diffusion extracellular to periplasm | L-Carnitine [extracellular space] ⇌ L-Carnitine [periplasm] | several | - | - | -
CRNt7pp: Carnitine/butyrobetaine antiporter, periplasmatic | L-Carnitine [periplasm] + gamma-butyrobetaine [cytosol] ⇌ L-Carnitine [cytosol] + gamma-butyrobetaine [periplasm] | several | - | - | -
GBBTNtex: gamma-butyrobetaine diffusion extracellular to periplasm | gamma-butyrobetaine [extracellular space] ⇌ gamma-butyrobetaine [periplasm] | several | - | - | -
CRVSM1tepp: beta-glucuronidase reaction product export cerivastatin-M1, periplasmatic | cerivastatin-M1 [cytosol] → cerivastatin-M1 [periplasm] | several | - | - | -
CRVSM1tex: cerivastatin-M1 diffusion extracellular to periplasm | cerivastatin-M1 [extracellular space] ⇌ cerivastatin-M1 [periplasm] | several | - | - | -
CRVSM23tepp: beta-glucuronidase reaction product export cerivastatin-M23, periplasmatic | cerivastatin-M23 [cytosol] → cerivastatin-M23 [periplasm] | several | - | - | -
CRVSM23tex: cerivastatin-M23 diffusion extracellular to periplasm | cerivastatin-M23 [extracellular space] ⇌ cerivastatin-M23 [periplasm] | several | - | - | -
CSNtex: cytosine diffusion extracellular to periplasm | cytosine [extracellular space] ⇌ cytosine [periplasm] | several | - | - | -
CSNt2pp: cytosine transport in via proton symport, periplasmatic | cytosine [periplasm] + H+ [periplasm] → cytosine [cytosol] + H+ [cytosol] | several | - | - | -
CTBTtex: crotonobetaine diffusion extracellular to periplasm | crotonobetaine [extracellular space] ⇌ crotonobetaine [periplasm] | several | - | - | -
CTBTtpp: Crotonobetaine transport, periplasmatic | crotonobetaine [cytosol] → crotonobetaine [periplasm] | several | - | - | -
CU2tex: Cu2+ diffusion extracellular to periplasm | Cu2+ [extracellular space] ⇌ Cu2+ [periplasm] | several | - | - | -
Cuabcpp: Copper transport via ABC system, periplasmatic | ATP [cytosol] + Cu2+ [periplasm] + H2O [cytosol] → ADP [cytosol] + Cu2+ [cytosol] + H+ [cytosol] + phosphate [cytosol] | several | - | - | -
Cut1pp: Copper export via ATPase, periplasmatic | ATP [cytosol] + Cu2+ [cytosol] + H2O [cytosol] → ADP [cytosol] + Cu2+ [periplasm] + H+ [cytosol] + phosphate [cytosol] | several | - | - | -